One subsystem of AGORA2 Staphylococcus aureus M0539, a genome-scale metabolic model of Staphylococcus aureus M0539, version 2.01: 4 reactions and 3 genes.

1. Aminobutyraldehyde Dehydrogenase, EC 1.2.1.-, 1.2.1.19, 1.2.1.3
   4-Aminobutanal + H2O + NAD+ → 4-Aminobutanoate + 2 H+ + NADH  (cytosol)
   Genes: U1S_RS04210 or U1S_RS05100
   Rhea 19108; KEGG R02549; MetaNetX MNXR95191

2. 4-Aminobutyraldehyde:nad[c]+ oxidoreductase, EC 1.2.1.3
   4-Aminobutanal + H2O + NADP+ ⇌ 4-Aminobutanoate + 2 H+ + NADPH  (cytosol)
   Genes: U1S_RS04210 or U1S_RS05100
   MetaNetX MNXR14923

3. Aspartate 1-Decarboxylase, EC 4.1.1.11, 4.1.1.15
   L-aspartate + H+ → beta-alanine + CO2  (cytosol)
   Genes: 1158685.3.668.peg
   Rhea 19500; KEGG R00489; MetaNetX MNXR96077

4. Beta-Aminopropion Aldehyde:NAD+ Oxidoreductase
   beta-Aminopropion aldehyde + H2O + NAD+ → beta-alanine + 2 H+ + NADH  (cytosol)
   Genes: U1S_RS05100 or U1S_RS04210
   MetaNetX MNXR95891

Genes: U1S_RS04210, U1S_RS05100, 1158685.3.668.peg

Subsystem: Beta-alanine metabolism